Naphthalene degradation - Bacillus anthracis A0248
KEGG pathway bai00626
Organism: Bacillus anthracis A0248 (Prokaryotes > Bacteria > Bacilli > Bacillus)
Derived from the reference map by orthology, which does not show that the pathway is active here.
Class: Metabolism > Xenobiotics biodegradation and metabolism

## Reactions
  1-Hydroxymethylnaphthalene => 1-Naphthaldehyde. 1-Hydroxymethylnaphthalene + NAD+ <=> 1-Naphthaldehyde + NADH + H+ (R06917, EC 1.1.1.1). Catalysed by S-(hydroxymethyl)glutathione dehydrogenase / alcohol dehydrogenase: BAA_3180; acetaldehyde dehydrogenase / alcohol dehydrogenase: BAA_4619; alcohol dehydrogenase, propanol-preferring: BAA_2330.
  (2-Naphthyl)methanol => 2-Naphthaldehyde. (2-Naphthyl)methanol + NAD+ <=> 2-Naphthaldehyde + NADH + H+ (R06927, EC 1.1.1.1). Catalysed by S-(hydroxymethyl)glutathione dehydrogenase / alcohol dehydrogenase: BAA_3180; acetaldehyde dehydrogenase / alcohol dehydrogenase: BAA_4619; alcohol dehydrogenase, propanol-preferring: BAA_2330.
